Purine metabolism - Helicobacter pylori oki154
KEGG pathway hpye00230
Organism: Helicobacter pylori oki154 (Prokaryotes > Bacteria > Campylobacterota > Helicobacter)
Derived from the reference map by orthology, which does not show that the pathway is active here.
Class: Metabolism > Nucleotide metabolism

[Guanine ribonucleotide biosynthesis, IMP => GDP,GTP (module M00050, complete in this genome)]
1. IMP => Xanthosine 5'-phosphate. IMP + NAD+ + H2O <=> Xanthosine 5'-phosphate + NADH + H+ (R01130, EC 1.1.1.205). Catalysed by IMP dehydrogenase: HPOKI154_04240.
2. Xanthosine 5'-phosphate => GMP. ATP + Xanthosine 5'-phosphate + Ammonia <=> AMP + Diphosphate + GMP (R01230, EC 6.3.5.2). Catalysed by GMP synthase (glutamine-hydrolysing): HPOKI154_05185. Alternatively: ATP + Xanthosine 5'-phosphate + L-Glutamine + H2O <=> AMP + Diphosphate + GMP + L-Glutamate (R01231, EC 6.3.5.2). Catalysed by GMP synthase (glutamine-hydrolysing): HPOKI154_05185.
3. GMP <=> GDP. ATP + GMP <=> ADP + GDP (R00332, EC 2.7.4.8). Catalysed by guanylate kinase: HPOKI154_01725.
4. GDP <=> GTP. ATP + GDP <=> ADP + GTP (R00330, EC 2.7.4.6). Catalysed by nucleoside-diphosphate kinase: ndk (HPOKI154_01065).

[Adenine ribonucleotide biosynthesis, IMP => ADP,ATP (module M00049, complete in this genome)]
1. IMP => N6-(1,2-Dicarboxyethyl)-AMP. GTP + IMP + L-Aspartate <=> GDP + Orthophosphate + N6-(1,2-Dicarboxyethyl)-AMP (R01135, EC 6.3.4.4). Catalysed by adenylosuccinate synthase: HPOKI154_01400.
2. N6-(1,2-Dicarboxyethyl)-AMP => AMP. N6-(1,2-Dicarboxyethyl)-AMP <=> Fumarate + AMP (R01083, EC 4.3.2.2). Catalysed by adenylosuccinate lyase: HPOKI154_05540.
3. AMP <=> ADP. ATP + AMP <=> 2 ADP (R00127, EC 2.7.4.3). Catalysed by adenylate kinase: HPOKI154_03160.
4. ADP <=> ATP. ATP + NDP <=> ADP + Nucleoside triphosphate (R00331, EC 2.7.4.6). Catalysed by nucleoside-diphosphate kinase: ndk.

[Deoxyribonucleotide biosynthesis, ADP/GDP/CDP/UDP => dATP/dGTP/dCTP/dUTP (module M00053, complete in this genome)]
1. ADP => dADP. dADP + Thioredoxin disulfide + H2O <=> Thioredoxin + ADP (R02017, EC 1.17.4.1). Catalysed by ribonucleoside-diphosphate reductase alpha chain: HPOKI154_03455; ribonucleoside-diphosphate reductase beta chain: HPOKI154_05420.
2. dADP <=> dATP. ATP + dADP <=> ADP + dATP (R01137, EC 2.7.4.6). Catalysed by nucleoside-diphosphate kinase: ndk.
3. New starting compound: GDP => dGDP. dGDP + Thioredoxin disulfide + H2O <=> GDP + Thioredoxin (R02019, EC 1.17.4.1). Catalysed by ribonucleoside-diphosphate reductase alpha chain: HPOKI154_03455; ribonucleoside-diphosphate reductase beta chain: HPOKI154_05420.
4. dGDP <=> dGTP. ATP + dGDP <=> ADP + dGTP (R01857, EC 2.7.4.6). Catalysed by nucleoside-diphosphate kinase: ndk.
5. New starting compound: CDP => dCDP. dCDP + Thioredoxin disulfide + H2O <=> Thioredoxin + CDP (R02024, EC 1.17.4.1). Catalysed by ribonucleoside-diphosphate reductase alpha chain: HPOKI154_03455; ribonucleoside-diphosphate reductase beta chain: HPOKI154_05420.
6. dCDP => dCTP. ATP + dCDP <=> ADP + dCTP (R02326, EC 2.7.4.6). Catalysed by nucleoside-diphosphate kinase: ndk.
7. New starting compound: UDP => dUDP. dUDP + Thioredoxin disulfide + H2O <=> Thioredoxin + UDP (R02018, EC 1.17.4.1). Catalysed by ribonucleoside-diphosphate reductase alpha chain: HPOKI154_03455; ribonucleoside-diphosphate reductase beta chain: HPOKI154_05420.
8. dUDP => dUTP. ATP + dUDP <=> ADP + dUTP (R02331, EC 2.7.4.6). Catalysed by nucleoside-diphosphate kinase: ndk.

[Guanine ribonucleotide degradation, GMP => Urate (module M00959, partly present)]
1. GMP => Guanosine. GMP + H2O <=> Guanosine + Orthophosphate (R01227, EC 3.1.3.5). Catalysed by 5'/3'-nucleotidase: HPOKI154_04725.
2. Guanosine <=> Guanine. Guanosine + Orthophosphate <=> Guanine + alpha-D-Ribose 1-phosphate (R02147, EC 2.4.2.1). Catalysed by purine-nucleoside phosphorylase: deoD (HPOKI154_05895).
3. Guanine => Xanthine. Reaction R01676. No gene is listed for this step.
4. Xanthine => Urate. Reaction R02103 or R02107. No gene is listed for this step.

[Further reactions]
5-Phosphoribosylamine => 5'-Phosphoribosylglycinamide. ATP + 5-Phosphoribosylamine + Glycine <=> ADP + Orthophosphate + 5'-Phosphoribosylglycinamide (R04144, EC 6.3.4.13). Catalysed by phosphoribosylamine---glycine ligase: HPOKI154_06135.
1-(5'-Phosphoribosyl)-5-amino-4-(N-succinocarboxamide)-imidazole <=> 1-(5'-Phosphoribosyl)-5-amino-4-imidazolecarboxamide. 1-(5'-Phosphoribosyl)-5-amino-4-(N-succinocarboxamide)-imidazole <=> Fumarate + 1-(5'-Phosphoribosyl)-5-amino-4-imidazolecarboxamide (R04559, EC 4.3.2.2). Catalysed by adenylosuccinate lyase: HPOKI154_05540.
IMP => Inosine. IMP + H2O <=> Inosine + Orthophosphate (R01126, EC 3.1.3.5). Catalysed by 5'/3'-nucleotidase: HPOKI154_04725.
AMP => Adenosine. AMP + H2O <=> Adenosine + Orthophosphate (R00183, EC 3.1.3.5). Catalysed by 5'/3'-nucleotidase: HPOKI154_04725.
Inosine <=> Hypoxanthine. Inosine + Orthophosphate <=> Hypoxanthine + alpha-D-Ribose 1-phosphate (R01863, EC 2.4.2.1). Catalysed by purine-nucleoside phosphorylase: deoD.
D-Ribose 5-phosphate => 5-Phospho-alpha-D-ribose 1-diphosphate. ATP + D-Ribose 5-phosphate <=> AMP + 5-Phospho-alpha-D-ribose 1-diphosphate (R01049, EC 2.7.6.1). Catalysed by ribose-phosphate pyrophosphokinase: HPOKI154_03765.
1-(5'-Phosphoribosyl)-5-amino-4-imidazolecarboxamide <=> 5-Amino-4-imidazolecarboxyamide. 1-(5'-Phosphoribosyl)-5-amino-4-imidazolecarboxamide + Diphosphate <=> 5-Amino-4-imidazolecarboxyamide + 5-Phospho-alpha-D-ribose 1-diphosphate (R04378, EC 2.4.2.7). Catalysed by adenine phosphoribosyltransferase: HPOKI154_02935.
Adenine <=> Deoxyadenosine. Deoxyadenosine + Orthophosphate <=> Adenine + 2-Deoxy-D-ribose 1-phosphate (R02557, EC 2.4.2.1). Catalysed by purine-nucleoside phosphorylase: deoD.
dAMP <=> dADP. ATP + dAMP <=> ADP + dADP (R01547, EC 2.7.4.3). Catalysed by adenylate kinase: HPOKI154_03160.
dAMP <=> Deoxyadenosine. dAMP + H2O <=> Deoxyadenosine + Orthophosphate (R02088, EC 3.1.3.5). Catalysed by 5'/3'-nucleotidase: HPOKI154_04725.
Deoxyinosine <=> Hypoxanthine. Deoxyinosine + Orthophosphate <=> Hypoxanthine + 2-Deoxy-D-ribose 1-phosphate (R02748, EC 2.4.2.1). Catalysed by purine-nucleoside phosphorylase: deoD.
AMP <=> Adenine. AMP + Diphosphate <=> Adenine + 5-Phospho-alpha-D-ribose 1-diphosphate (R00190, EC 2.4.2.7). Catalysed by adenine phosphoribosyltransferase: HPOKI154_02935.
Adenosine <=> Adenine. Adenosine + Orthophosphate <=> Adenine + alpha-D-Ribose 1-phosphate (R01561, EC 2.4.2.1). Catalysed by purine-nucleoside phosphorylase: deoD.
Xanthine => Xanthosine 5'-phosphate. Xanthosine 5'-phosphate + Diphosphate <=> Xanthine + 5-Phospho-alpha-D-ribose 1-diphosphate (R02142, EC 2.4.2.22). Catalysed by xanthine phosphoribosyltransferase: HPOKI154_03730.
Xanthosine 5'-phosphate => Xanthosine. Xanthosine 5'-phosphate + H2O <=> Xanthosine + Orthophosphate (R02719, EC 3.1.3.5). Catalysed by 5'/3'-nucleotidase: HPOKI154_04725.
Xanthosine <=> Xanthine. Xanthosine + Orthophosphate <=> Xanthine + alpha-D-Ribose 1-phosphate (R02297, EC 2.4.2.1). Catalysed by purine-nucleoside phosphorylase: deoD.
Urea => HCO3- + Ammonia. Urea + 2 H2O <=> HCO3- + 2 Ammonia (R13420, EC 3.5.1.5). Catalysed by urease subunit alpha: HPOKI154_00420; urease subunit gamma/beta: HPOKI154_00425.
ADP => P1,P4-Bis(5'-adenosyl)tetraphosphate. ADP + ATP <=> Orthophosphate + P1,P4-Bis(5'-adenosyl)tetraphosphate (R00126, EC 2.7.7.53). Catalysed by ATP adenylyltransferase: HPOKI154_03760.
GMP => IMP. IMP + Ammonia + NADP+ <=> GMP + NADPH + H+ (R01134, EC 1.7.1.7). Catalysed by GMP reductase: HPOKI154_04365.
Guanine => GMP. GMP + Diphosphate <=> Guanine + 5-Phospho-alpha-D-ribose 1-diphosphate (R01229, EC 2.4.2.22). Catalysed by xanthine phosphoribosyltransferase: HPOKI154_03730.
dGMP <=> Deoxyguanosine. dGMP + H2O <=> Deoxyguanosine + Orthophosphate (R01968, EC 3.1.3.5). Catalysed by 5'/3'-nucleotidase: HPOKI154_04725.
dGMP <=> dGDP. ATP + dGMP <=> ADP + dGDP (R02090, EC 2.7.4.8). Catalysed by guanylate kinase: HPOKI154_01725.
N6-Succino-2-amino-2'-deoxyadenylate => dZMP. N6-Succino-2-amino-2'-deoxyadenylate <=> dZMP + Fumarate (R12851, EC 4.3.2.2). Catalysed by adenylosuccinate lyase: HPOKI154_05540.
dZMP => dZDP. dZMP + ATP <=> dZDP + ADP (R12852, EC 2.7.4.8). Catalysed by guanylate kinase: HPOKI154_01725.
dZDP => dZTP. dZDP + ATP <=> dZTP + ADP (R12853, EC 2.7.4.6). Catalysed by nucleoside-diphosphate kinase: ndk.
Deoxyguanosine <=> Guanine. Deoxyguanosine + Orthophosphate <=> Guanine + 2-Deoxy-D-ribose 1-phosphate (R01969, EC 2.4.2.1). Catalysed by purine-nucleoside phosphorylase: deoD.
GTP => Guanosine 3'-diphosphate 5'-triphosphate. ATP + GTP <=> AMP + Guanosine 3'-diphosphate 5'-triphosphate (R00429, EC 2.7.6.5). Catalysed by GTP diphosphokinase / guanosine-3',5'-bis(diphosphate) 3'-diphosphatase: HPOKI154_03945.
Guanosine 3'-diphosphate 5'-triphosphate <=> Guanosine 3',5'-bis(diphosphate). Guanosine 3'-diphosphate 5'-triphosphate + H2O <=> Guanosine 3',5'-bis(diphosphate) + Orthophosphate (R03409, EC 3.6.1.11, 3.6.1.40). Catalysed by exopolyphosphatase / guanosine-5'-triphosphate,3'-diphosphate pyrophosphatase: HPOKI154_01515.
Guanosine 3',5'-bis(diphosphate) <=> GDP. Guanosine 3',5'-bis(diphosphate) + H2O <=> GDP + Diphosphate (R00336, EC 3.1.7.2). Catalysed by GTP diphosphokinase / guanosine-3',5'-bis(diphosphate) 3'-diphosphatase: HPOKI154_03945.
IDP <=> ITP. ATP + IDP <=> ADP + ITP (R00722, EC 2.7.4.6). Catalysed by nucleoside-diphosphate kinase: ndk.
alpha-D-Ribose 1-phosphate <=> D-Ribose 5-phosphate (R01057, EC 5.4.2.2, 5.4.2.7). Catalysed by phosphopentomutase: HPOKI154_05900; phosphomannomutase / phosphoglucomutase: HPOKI154_06445.
dIDP <=> dITP. ATP + dIDP <=> ADP + dITP (R03530, EC 2.7.4.6). Catalysed by nucleoside-diphosphate kinase: ndk.
2',3'-Cyclic AMP => 3'-AMP. 2',3'-Cyclic AMP + H2O <=> 3'-AMP (R03537, EC 3.1.4.16). Catalysed by 2',3'-cyclic-nucleotide 2'-phosphodiesterase / 3'-nucleotidase: HPOKI154_00605, HPOKI154_06240.
3'-AMP => Adenosine. 3'-AMP + H2O <=> Adenosine + Orthophosphate (R01562, EC 3.1.3.6). Catalysed by 2',3'-cyclic-nucleotide 2'-phosphodiesterase / 3'-nucleotidase: HPOKI154_00605, HPOKI154_06240; 5'/3'-nucleotidase: HPOKI154_04725.
2',3'-Cyclic GMP => Guanosine 3'-phosphate. 2',3'-Cyclic GMP + H2O <=> Guanosine 3'-phosphate (R05135, EC 3.1.4.16). Catalysed by 2',3'-cyclic-nucleotide 2'-phosphodiesterase / 3'-nucleotidase: HPOKI154_00605, HPOKI154_06240.
Guanosine 3'-phosphate => Guanosine. Guanosine 3'-phosphate + H2O <=> Guanosine + Orthophosphate (R02148, EC 3.1.3.6). Catalysed by 2',3'-cyclic-nucleotide 2'-phosphodiesterase / 3'-nucleotidase: HPOKI154_00605, HPOKI154_06240; 5'/3'-nucleotidase: HPOKI154_04725.
Adenylyl sulfate => P1,P4-Bis(5'-adenosyl)tetraphosphate. Adenylyl sulfate + ATP <=> Sulfate + P1,P4-Bis(5'-adenosyl)tetraphosphate (R01618, EC 2.7.7.53). Catalysed by ATP adenylyltransferase: HPOKI154_03760.

[Modules complete in this genome]
Adenine ribonucleotide biosynthesis, IMP => ADP,ATP (M00049)
Guanine ribonucleotide biosynthesis, IMP => GDP,GTP (M00050)
Deoxyribonucleotide biosynthesis, ADP/GDP/CDP/UDP => dATP/dGTP/dCTP/dUTP (M00053)
PRPP biosynthesis, ribose-5P => PRPP (M00005)
